Organism: Saccharomyces cerevisiae
Category: Metabolite Pathway / Metabolic

## Description
The biosynthesis of cardiolipin (CL) begins in the endoplasmic reticulum. Glycerone phosphate interacts with an NADPH resulting in the release of NADP and glycerol 3-phosphate. Glycerol 3-phosphate reacts with glycerol-3-phosphate O-acyltransferase resulting in the release of 1-acyl-sn-glycerol 3-phosphate (lysophosphatidic acid or LysoPA). The resulting compound reacts with an acyl-CoA via lysophosphatidate acyltransferase, resulting in the release of a phosphatidic acid (PA or 1,2-diacyl-sn-glycerol 3-phosphate). Phosphatidic acid is transported to the mitochondrial outer membrane. Once in, it gets transported into the mitochondrial inner membrane. The phosphatidic acid reacts with cytidine triphosphate through a phosphatidate cytidyltransferase resulting in the release of a CDP-diacylglycerol (CDP-DG). The resulting compound reacts with a glycerol 3-phosphate through a CDP-diacylglycerol-glycerol-3-phosphate 3-phosphatidyltransferase resulting in the release of cytidine monophosphate and phosphatidylglycerophosphate (PGP). PGP reacts with phosphatidylglycerophosphatase GEP4 resulting in the release of phosphatidylglycerol (PG). PG reacts with a CDP-DG through a cardiolipin synthase resulting in the release of CL and cytidine monophosphate. Cardiolipin remodelling begins with the removal of an acyl chain to form 1-monolysocardiolipin (1-MLCL) via the lipase Cld1p. This is followed by the enzyme Taz1p transferring an acyl chain from a phospholipid (e.g. phosphatidylcholine) to reform cardiolipin.

## Steps
1. Hydrogen Ion + Glycerone phosphate + NADPH => NADP + Glycerol 3-phosphate
2. (2E)-Hexadecenoyl-CoA + Glycerol 3-phosphate => Coenzyme A + 1-palmitoylglycerol 3-phosphate; catalyst: Glycerol-3-phosphate O-acyltransferase (GPT2, SCT1)
3. Palmityl-CoA + 1-palmitoylglycerol 3-phosphate => Coenzyme A + PA(10:0/14:0); catalyst: oleoyl-CoA: lysophosphatidate acyltransferase (LOA1, ALE1, TGL4, SLC1, TGL5)
4. Transport: PA(10:0/14:0) [Mitochondrial Outer Membrane] => PA(10:0/14:0) [Inner Membrane]; transporter: Ups1/Mdm35p heterodimer (UPS1, MDM35)
5. Transport: PA(10:0/14:0) [Endoplasmic Reticulum] => PA(10:0/14:0) [Mitochondrial Outer Membrane]; transporter: ERMES COMPLEX (MMM1, MDM12, MDM10, MDM34)
6. PA(10:0/14:0) + Cytidine triphosphate + Hydrogen Ion => CDP-DG(10:0/14:0) + Pyrophosphate; catalyst: Phosphatidate cytidylyltransferase (CDS1, TAM41); EC 2.7.7.41
7. CDP-DG(10:0/14:0) + Glycerol 3-phosphate => Cytidine monophosphate + PGP(16:0/16:0) + Hydrogen Ion; catalyst: CDP-diacylglycerol--glycerol-3-phosphate 3-phosphatidyltransferase (PGS1); EC 2.7.8.5
8. Water + PGP(16:0/16:0) => PG(16:0/16:0) + Phosphate; catalyst: Phosphatidylglycerophosphatase GEP4, mitochondrial (GEP4); EC 3.1.3.27
9. PG(16:0/16:0) + CDP-DG(14:1(9Z)/22:1(9Z)) => Cytidine monophosphate + CL(10:0/14:0/14:1(9Z)/22:1(9Z)) + Hydrogen Ion; catalyst: Cardiolipin synthase (CMP-forming) (CRD1); EC 2.7.8.41
10. CL(10:0/14:0/14:1(9Z)/22:1(9Z)) => CL(10:0/14:0/14:1(9Z)/22:1(9Z)) (the change is not specified)
11. CL(10:0/14:0/14:1(9Z)/22:1(9Z)) => 1-MLCL(0:0/10:0/14:0/14:1(9Z)); catalyst: lipase Cldp1 (CENPK1137D_3078)
12. 1-MLCL(0:0/10:0/14:0/14:1(9Z)) => 2-MLCL(10:0/14:0/14:1(9Z)/0:0)
13. 2-MLCL(10:0/14:0/14:1(9Z)/0:0) => 2-MLCL(10:0/14:0/14:1(9Z)/0:0) (the change is not specified)
14. 2-MLCL(10:0/14:0/14:1(9Z)/0:0) => CL(10:0/14:0/14:1(9Z)/22:1(9Z)); catalyst: transacylase Taz1p (CENPK1137D_1833)

## Proteins
Glycerol-3-phosphate O-acyltransferase 2 (GPT2, P36148); Glycerol-3-phosphate O-acyltransferase 1 (SCT1, P32784); acyl-CoA:lyso-phospholipid acyltransferase (ALE1, Q08548); Probable 1-acyl-sn-glycerol-3-phosphate acyltransferase (SLC1, P33333); Lipase 4 (TGL4, P36165); Lysophosphatidic acid:oleoyl-CoA acyltransferase 1 (LOA1, Q06508); Lipase 5 (TGL5, Q12043); CDP-diacylglycerol--glycerol-3-phosphate 3-phosphatidyltransferase (PGS1, P25578); Phosphatidate cytidylyltransferase, mitochondrial (TAM41, P53230); Phosphatidylglycerophosphatase GEP4, mitochondrial (GEP4, P38812); Protein UPS1, mitochondrial (UPS1, Q05776); Mitochondrial distribution and morphology protein 34 (MDM34, P53083); Phosphatidate cytidylyltransferase (CDS1, P38221); Mitochondrial distribution and morphology protein 35 (MDM35, O60200); Maintenance of mitochondrial morphology protein 1 (MMM1, P41800); Mitochondrial distribution and morphology protein 10 (MDM10, P18409); Mitochondrial distribution and morphology protein 12 (MDM12, Q92328); Cardiolipin synthase (CMP-forming) (CRD1, Q07560); lipase Cldp1 (CENPK1137D_3078, N1P9W4); transacylase Taz1p (CENPK1137D_1833, N1NWI7)

## Metabolites
(2E)-Hexadecenoyl-CoA; 1-MLCL(0:0/10:0/14:0/14:1(9Z)); 1-palmitoylglycerol 3-phosphate; 2-MLCL(10:0/14:0/14:1(9Z)/0:0); CDP-DG(10:0/14:0); CDP-DG(14:1(9Z)/22:1(9Z)); CL(10:0/14:0/14:1(9Z)/22:1(9Z)); Coenzyme A; Cytidine monophosphate; Cytidine triphosphate; Glycerol 3-phosphate; Glycerone phosphate; Hydrogen Ion; NADP; NADPH; PA(10:0/14:0); PG(16:0/16:0); PGP(16:0/16:0); Palmityl-CoA; Phosphate; Pyrophosphate; Water

## References
PMID 8196651, PMID 7961476, PMID 15210723, PMID 7476212, PMID 8789261, PMID 9169874, PMID 11544256, PMID 8196765, PMID 24374639, PMID 7608137, PMID 1332308, PMID 8972579, PMID 8203164

Pathway: Cardiolipin Biosynthesis CL(10:0/14:0/14:1(9Z)/22:1(9Z)) (SMP0003246, PW004044)